# Cardiolipin Biosynthesis CL(i-12:0/a-13:0/a-17:0/i-24:0)[rac] (SMP0356817)

Organism: Homo sapiens
Category: Metabolite Pathway / Metabolic

## Summary
Cardiolipin (CL) is an important component of the inner mitochondrial membrane where it constitutes about 20% of the total lipid composition. It is essential for the optimal function of numerous enzymes that are involved in mitochondrial energy metabolism (Wikipedia). Cardiolipin biosynthesis occurs mainly in the mitochondria, but there also exists an alternative synthesis route for CDP-diacylglycerol that takes place in the endoplasmic reticulum. This second route may supplement this pathway. All membrane-localized enzymes are coloured dark green in the image. First, dihydroxyacetone phosphate (or glycerone phosphate) from glycolysis is used by the cytosolic enzyme glycerol-3-phosphate dehydrogenase [NAD(+)] to synthesize sn-glycerol 3-phosphate. Second, the mitochondrial outer membrane enzyme glycerol-3-phosphate acyltransferase esterifies an acyl-group to the sn-1 position of sn-glycerol 3-phosphate to form 1-acyl-sn-glycerol 3-phosphate (lysophosphatidic acid or LPA). Third, the enzyme 1-acyl-sn-glycerol-3-phosphate acyltransferase converts LPA into phosphatidic acid (PA or 1,2-diacyl-sn-glycerol 3-phosphate) by esterifying an acyl-group to the sn-2 position of the glycerol backbone. PA is then transferred to the inner mitochondrial membrane to continue cardiolipin synthesis. Fourth, magnesium-dependent phosphatidate cytidylyltransferase catalyzes the conversion of PA into CDP-diacylglycerol. Fifth, CDP-diacylglycerol--glycerol-3-phosphate 3-phosphatidyltransferase synthesizes phosphatidylglycerophosphate (PGP). Sixth, phosphatidylglycerophosphatase and protein-tyrosine phosphatase dephosphorylates PGP to form phosphatidylglycerol (PG). Last, cardiolipin synthase catalyzes the synthesis of cardiolipin by transferring a phosphatidyl group from a second CDP-diacylglycerol to PG. It requires a divalent metal cation cofactor.

## Proteins
Glycerol-3-phosphate dehydrogenase [NAD(+)], cytoplasmic (GPD1, P21695); 1-Acyl-sn-glycerol-3-phosphate acyltransferase epsilon (AGPAT5, Q9NUQ2); Phosphatidate cytidylyltransferase 2 (CDS2, O95674); CDP-diacylglycerol--glycerol-3-phosphate 3-phosphatidyltransferase, mitochondrial (PGS1, Q32NB8); Phosphatidylglycerophosphatase and protein-tyrosine phosphatase 1 (PTPMT1, Q8WUK0); Cardiolipin synthase (CRLS1, Q9UJA2); Glycerol-3-phosphate acyltransferase

## Genes in the diagram
GPAM

## Metabolites
Anteisotridecanoyl-CoA; CDP-DG(a-17:0/i-24:0); CDP-DG(i-12:0/a-13:0); Coenzyme A; Cytidine monophosphate; Cytidine triphosphate; Dihydroxyacetone phosphate; Glycerol 3-phosphate; Hydrogen Ion; Isododecanoyl-CoA; LysoPA(i-12:0/0:0); NAD; NADH; PA(i-12:0/a-13:0); PG(16:0/16:0); PGP(i-12:0/a-13:0); Phosphate; Pyrophosphate; Water

## Reactions among these elements
1. Dihydroxyacetone phosphate + NADH => Glycerol 3-phosphate + NAD; catalyst: Glycerol-3-phosphate dehydrogenase [NAD(+)], cytoplasmic (GPD1)
2. Isododecanoyl-CoA + Glycerol 3-phosphate => Coenzyme A + LysoPA(i-12:0/0:0); catalyst: Glycerol-3-phosphate acyltransferase (GPAM)
3. LysoPA(i-12:0/0:0) + Anteisotridecanoyl-CoA => PA(i-12:0/a-13:0) + Coenzyme A; catalyst: 1-Acyl-sn-glycerol-3-phosphate acyltransferase epsilon (AGPAT5)
4. Cytidine triphosphate + PA(i-12:0/a-13:0) => Pyrophosphate + CDP-DG(i-12:0/a-13:0); catalyst: Phosphatidate cytidylyltransferase 2 (CDS2)
5. CDP-DG(i-12:0/a-13:0) + Glycerol 3-phosphate => PGP(i-12:0/a-13:0) + Cytidine monophosphate; catalyst: CDP-diacylglycerol--glycerol-3-phosphate 3-phosphatidyltransferase, mitochondrial (PGS1)

## References
PMID 16678169, PMID 21173190, PMID 22409430, PMID 18238778, PMID 16460752, PMID 24549054, PMID 7772607, PMID 14702039, PMID 17974005